ethanol degradation I in an organism or community that the file does not name
Subsystem of SRR22360822_bin.23 (ParkinsonLab/Chicken_microbiome), a genome-scale metabolic model of an organism or community that the file does not name. It holds 17 reactions and 2 genes.

- NAD + Ethanol <=> H+ + NADH + Acetaldehyde in the cytosol. Ethanol:NAD+ oxidoreductase (EC 1.1.1.1), encoded by k141_61349_7085_6057.
- NAD + Glycerol <=> H+ + NADH + D-Glyceraldehyde in the cytosol. Glycerol:NAD+ oxidoreductase (EC 1.1.1.21, 1.1.1.139), encoded by k141_37501_1088_93 or k141_61349_7085_6057.
- NAD + Retinol <=> H+ + NADH + Retinal in the cytosol. Retinol:NAD+ oxidoreductase (EC 1.1.1.1), encoded by k141_61349_7085_6057.
- H+ + NADH + Propanal <=> NAD + Optal in the cytosol. Propane-1,3-diol:NAD+ 1-oxidoreductase (EC 1.1.1.1), encoded by k141_61349_7085_6057.
- NAD + 2-phenylethanol <=> H+ + NADH + alpha-Tolualdehyde in the cytosol. Phenylethylalcohol:NAD+ oxidoreductase (EC 1.1.1.1), encoded by k141_61349_7085_6057.
- NAD + Tyrosol <=> H+ + NADH + 4-Hydroxyphenylacetaldehyde in the cytosol. 4-Hydroxyphenylethanol:NAD+ oxidoreductase (EC 1.1.1.1), encoded by k141_61349_7085_6057.
- NAD + 5beta-Cholestane-3alpha,7alpha,26-triol <=> H+ + NADH + 3alpha,7alpha-Dihydroxy-5beta-cholestan-26-al in the cytosol. rxn03282 (EC 1.1.1.1), encoded by k141_61349_7085_6057.
- NAD + 3,4-Dihydroxyphenylethyleneglycol <=> H+ + NADH + 3,4-Dihydroxymandelaldehyde in the cytosol. 3,4-Dihydroxyphenylethyleneglycol:NAD+ oxidoreductase (EC 1.1.1.1), encoded by k141_61349_7085_6057.
- NAD + Isoamyl alcohol <=> H+ + NADH + 3-Methylbutanal in the cytosol. 3-Methylbutanol:NAD(P) oxidoreductase (EC 1.1.1.1), encoded by k141_61349_7085_6057.
- NAD + 1-Naphthalenemethanol <=> H+ + NADH + 1-Naphthaldehyde in the cytosol. 1-hydroxymethylnaphthalene:NAD+ oxidoreductase (EC 1.1.1.1), encoded by k141_61349_7085_6057.
- NAD + (2-Naphthyl)methanol <=> H+ + NADH + 2-Naphthaldehyde in the cytosol. (2-naphthyl)methanol:NAD+ oxidoreductase (EC 1.1.1.1), encoded by k141_61349_7085_6057.
- H+ + NADH + Chloral hydrate => H2O + NAD + Trichloroethanol in the cytosol. Trichloroethanol:NAD+ oxidoreductase (EC 1.1.1.1), encoded by k141_61349_7085_6057.
- H+ + NADH + Aldophosphamide <=> NAD + Alcophosphamide in the cytosol. alcophosphamide:NAD+ oxidoreductase (EC 1.1.1.1), encoded by k141_61349_7085_6057.
- NAD + 2-Phenyl-1,3-propanediol monocarbamate <=> H+ + NADH + 3-Carbamoyl-2-phenylpropionaldehyde in the cytosol. 2-phenyl-1,3-propanediol monocarbamate:NAD+ oxidoreductase (EC 1.1.1.1), encoded by k141_61349_7085_6057.
- NAD + 4-Hydroxy-5-phenyltetrahydro-1,3-oxazin-2-one <=> H+ + NADH + 5-Phenyl-1,3-oxazinane-2,4-dione in the cytosol. 4-hydroxy-5-phenyltetrahydro-1,3-oxazin-2-one:NAD+ oxidoreductase (EC 1.1.1.1), encoded by k141_61349_7085_6057.
- NAD + trans-3-Chloro-2-propene-1-ol <=> H+ + NADH + 3-Chloroallyl aldehyde in the cytosol. trans-3-Chloro-2-propene-1-ol:NAD+ oxidoreductase (EC 1.1.1.1), encoded by k141_61349_7085_6057.
- NAD + cis-3-Chloro-2-propene-1-ol <=> H+ + NADH + cis-3-Chloroallyl aldehyde in the cytosol. cis-3-Chloro-2-propene-1-ol:NAD+ oxidoreductase (EC 1.1.1.1), encoded by k141_61349_7085_6057.

Genes: k141_61349_7085_6057, k141_37501_1088_93